Pathway: Citrate cycle (TCA cycle) - Streptococcus pyogenes MGAS9429 (serotype M12)
KEGG pathway spk00020
Organism: Streptococcus pyogenes MGAS9429 (serotype M12) (Prokaryotes > Bacteria > Bacilli > Streptococcus)
Genes are placed on KEGG's reference pathway by orthology. The organism may not use every step.
Class: Metabolism > Carbohydrate metabolism

## Pyruvate oxidation, pyruvate => acetyl-CoA (module M00307, complete in this genome)
1) Pyruvate + Thiamin diphosphate => 2-(alpha-Hydroxyethyl)thiamine diphosphate. Pyruvate + Thiamin diphosphate <=> 2-(alpha-Hydroxyethyl)thiamine diphosphate + CO2 (R00014, EC 1.2.4.1). Catalysed by pyruvate dehydrogenase E1 component subunit alpha: acoA (MGAS9429_Spy0865); pyruvate dehydrogenase E1 component subunit beta: acoB (MGAS9429_Spy0866).
2) 2-(alpha-Hydroxyethyl)thiamine diphosphate + Enzyme N6-(lipoyl)lysine <=> [Dihydrolipoyllysine-residue acetyltransferase] S-acetyldihydrolipoyllysine + Thiamin diphosphate (R03270, EC 1.2.4.1). Catalysed by pyruvate dehydrogenase E1 component subunit alpha: acoA; pyruvate dehydrogenase E1 component subunit beta: acoB.
3) [Dihydrolipoyllysine-residue acetyltransferase] S-acetyldihydrolipoyllysine <=> Acetyl-CoA + Enzyme N6-(dihydrolipoyl)lysine. Acetyl-CoA + Enzyme N6-(dihydrolipoyl)lysine <=> CoA + [Dihydrolipoyllysine-residue acetyltransferase] S-acetyldihydrolipoyllysine (R02569, EC 2.3.1.12). Catalysed by pyruvate dehydrogenase E2 component (dihydrolipoyllysine-residue acetyltransferase): acoC (MGAS9429_Spy0867).
- Alternative to steps 1-3: Pyruvate => Acetyl-CoA. Pyruvate + CoA + NAD+ <=> Acetyl-CoA + CO2 + NADH + H+ (R00209, EC 1.2.1.104). Catalysed by pyruvate dehydrogenase E1 component subunit alpha: acoA; pyruvate dehydrogenase E1 component subunit beta: acoB; dihydrolipoyl dehydrogenase: acoL (MGAS9429_Spy0869); pyruvate dehydrogenase E2 component (dihydrolipoyllysine-residue acetyltransferase): acoC.
4) Enzyme N6-(dihydrolipoyl)lysine <=> Enzyme N6-(lipoyl)lysine. Enzyme N6-(dihydrolipoyl)lysine + NAD+ <=> Enzyme N6-(lipoyl)lysine + NADH + H+ (R07618, EC 1.8.1.4). Catalysed by dihydrolipoyl dehydrogenase: acoL.

## Modules complete in this genome
- Pyruvate oxidation, pyruvate => acetyl-CoA (M00307)
